L-arginine biosynthesis IV (archaebacteria) in an organism or community that the file does not name
Subsystem of filtered-Reactions.tbl (DriesClose/Validation-PaRMMoSaHN), a genome-scale metabolic model of an organism or community that the file does not name. It holds 5 reactions and 6 genes.

- H2O + 2 ATP + L-Glutamine + H2CO3 → Phosphate + 2 H+ + 2 ADP + L-Glutamate + Carbamoylphosphate in the cytosol. hydrogen-carbonate:L-glutamine amido-ligase (ADP-forming, carbamate-phosphorylating) (EC 6.3.5.5, 2.7.2.9), encoded by KDHFCO_04675 and KDHFCO_05715.
- Carbamoylphosphate + Ornithine → Phosphate + H+ + Citrulline in the cytosol. Carbamoyl-phosphate:L-ornithine carbamoyltransferase (EC 2.1.3.3), encoded by KDHFCO_09115 or KDHFCO_12000.
- ATP + Citrulline + L-Aspartate → PPi + 2 H+ + AMP + L-Argininosuccinate in the cytosol. L-Citrulline:L-aspartate ligase (AMP-forming) (EC 6.3.4.5), encoded by KDHFCO_00740.
- L-Argininosuccinate ⇌ L-Arginine + Fumarate in the cytosol. 2-(Nomega-L-arginino)succinate arginine-lyase (fumarate-forming) (EC 4.3.2.1), encoded by KDHFCO_00745.
- 2 ATP + H2CO3 + NH3 → Phosphate + 2 H+ + 2 ADP + Carbamoylphosphate in the cytosol. rxn07456 (EC 6.3.5.5, 2.7.2.9), encoded by KDHFCO_04675 and KDHFCO_05715.

Genes: KDHFCO_04675, KDHFCO_05715, KDHFCO_00745, KDHFCO_09115, KDHFCO_12000, KDHFCO_00740